One subsystem of 1496.2546.PATRIC.KEGGprot.bhi (csbl/cdifficile_diet_interactions), a genome-scale metabolic model of an organism or community that the file does not name: 23 reactions and 44 genes.
The model file names no subsystems; reactions are grouped by the subsystem or pathway that their identifiers have in BiGG, VMH, KEGG or MetaCyc, so a group may be only a fragment of its pathway.
Gene identifiers with a prefix, such as cdf:CD630_32440, appear to be sequence matches in KEGG and can belong to other species.

reaction | equation | compartment | EC | gene rule | PMID
5-Aminopentanoate:lipoate oxidoreductase (cyclizing) | (R)-Lipoic acid + 5-Aminopentanoate <-> D-Proline + Dihydrolipoate | cytosol | 1.21.4.1 | cdf:CD630_32440 or ccha:ELD05_12230 or btp:D805_1400 or toc:Toce_1683 or aft:BBF96_15365 or toc:Toce_1679 or deu:DBW_0111 or cdc:CD196_0399 or cdf:CD630_32410 | -
rxn05124 | gamma-L-Glutamylputrescine + H2O + O2 -> gamma-glutamyl-gamma-butyraldehyde + NH3 + H2O2 | cytosol | 1.4.3.-, 1.4.3.M3 | bcoh:BC6307_06830 or btt:HD73_0482 | -
4-Guanidinobutanamide amidohydrolase | 4-Guanidinobutanamide + H2O -> 4-Guanidinobutanoate + NH3 | cytosol | 3.5.1.4 | fbt:D770_25305 or lagg:B0E33_10030 | -
N4-Acetylaminobutanal:NAD+ oxidoreductase | N4-Acetylaminobutanal + H2O + NAD <-> 4-Acetamidobutanoate + NADH + 2 H+ | cytosol | 1.2.1.3 | cdc:CD196_2070 | -
4-Aminobutyraldehyde:NAD+ oxidoreductase | 4-Aminobutanal + H2O + NADP <-> GABA + NADPH + 2 H+ | cytosol | 1.2.1.3 | cdc:CD196_2070 | -
N-acetyl-L-citrulline amidohydrolase | N-Acetyl-L-citrulline + H2O <-> Citrulline + Acetate | cytosol | 3.5.1.16 | cdc:CD196_0319 | -
2-N-acetyl-L-ornithine amidohydrolase | H2O + N-Acetylornithine <-> Acetate + Ornithine | cytosol | 3.5.1.14, 3.5.1.16 | cdc:CD196_0319 | -
2-N-acetyl-L-ornithine:L-glutamate N-acetyltransferase | N-Acetylornithine + L-Glutamate <-> N-Acetyl-L-glutamate + Ornithine | cytosol | 2.3.1.35 | cdc:CD196_1903 | -
Carbamoyl-phosphate:L-ornithine carbamoyltransferase | Ornithine + Carbamoylphosphate -> Phosphate + H+ + Citrulline | cytosol | 2.1.3.3 | cdc:CD196_1900 or csci:HDCHBGLK_00892 | -
L-Ornithine Ammonia-Lyase (Cyclizing; L-Proline-Forming) | Ornithine -> L-Proline + NH3 | cytosol | 4.3.1.12 | cdc:CD196_0484 | -
1-pyrroline-5-carboxylate reductase | L-Proline + NADP <-> 1-Pyrroline-5-carboxylate + NADPH + 2 H+ | cytosol | 1.5.1.2 | fpla:A4U99_07255 or cdc:CD196_3096 or tphg:FUT81_06700 or cdc:CD196_1368 | -
1-pyrroline-5-carboxylate reductase | NAD + L-Proline <-> NADH + 2 H+ + 1-Pyrroline-5-carboxylate | cytosol | 1.5.1.2 | fpla:A4U99_07255 or cdc:CD196_3096 or tphg:FUT81_06700 or cdc:CD196_1368 | -
Proline Racemase | L-Proline -> D-Proline | cytosol | 5.1.1.4 | cdf:CD630_32370 or apra:G3A50_21160 | -
Ornithine Decarboxylase | Ornithine + H+ -> CO2 + Putrescine | cytosol | 4.1.1.17 | nsh:GXM_10276 | -
Acetyl-Coa:Putrescine N-Acetyltransferase | Acetyl-CoA + Putrescine -> N-Acetylputrescine + CoA + H+ | cytosol | 2.3.1.57 | cbe:Cbei_0012 or erd:G7062_03840 or cdc:CD196_1072 or fno:Fnod_1206 or bmyc:DJ92_5606 | -
L-erythro-4-Hydroxyglutamate:2-oxoglutarate aminotransferase | (2S,4R)-2-amino-4-hydroxypentanedioate + 2-Oxoglutarate <-> (2R)-2-hydroxy-4-oxopentanedioate + L-Glutamate | cytosol | 2.6.1.1, 2.6.1.23 | cdf:CD630_01070 or pdc:CDIF630_03092 or cdf:CD630_13390 | -
Amino-Acid N-Acetyltransferase | Acetyl-CoA + L-Glutamate -> CoA + H+ + N-Acetyl-L-glutamate | cytosol | 2.3.1.1 | cdc:CD196_1903 or mfz:AOB57_009545 or csr:Cspa_c42080 or dsy:DSY1415 | -
Creatinine amidohydrolase | Creatinine + H2O <-> Creatine | cytosol | 3.5.2.10 | crs:FQB35_12790 | -
Urea-1-carboxylate amidohydrolase | Allophanate + H2O + 3 H+ -> 2 CO2 + 2 NH3 | cytosol | 3.5.1.54 | ndp:E2C04_14660 or rle:pRL100433 | -
Atp:L-Arginine Nomega-Phosphotransferase | ATP + L-Arginine <-> Phosphoarginine + ADP + H+ | cytosol | 2.7.3.3 | nsa:Nitsa_0767 | -
Agmatinase | Agmatine + H2O -> Urea + Putrescine | cytosol | 3.5.3.11 | cdf:CD630_08910 | -
Creatinine iminohydrolase | H2O + H+ + Creatinine <-> N-Methylhydantoin + NH3 | cytosol | 3.5.4.1, 3.5.4.21 | loki:Lokiarch_40350 | -
N-Methylimidazolidine-2,4-dione amidohydrolase (ATP-hydrolysing) | N-Methylhydantoin + 2 H2O + ATP -> N-Carbamoylsarcosine + ADP + Phosphate + 2 H+ | cytosol | 3.5.2.14 | erf:FIU90_14340 | -

Subsystem: Arginine and proline metabolism